N-glycan degradation in Mus musculus
Subsystem of Mus musculus (BaloniLab/iMiceBrain), a genome-scale metabolic model of Mus musculus. It holds 12 reactions and 11 genes.

reaction | equation | compartment | EC | gene rule | PMID
Alpha-fucosidase, extracellular | H2O + Pa6 => L-Fucose + De-Fuc Form Of Pa6 | extracellular | - | Fuca2 | -
Alpha-fucosidase, lysosomal | H2O + Pa6 => L-Fucose + De-Fuc Form Of Pa6 | lysosome | - | Fuca1 | -
Glycosylasparaginase, lysosomal | H2O + De-Fuc Form Of Pa6 => Protein Asparagine + De-Fuc Form Of Pa6 (Wo Peptide Linkage) | lysosome | - | Aga | -
Endo-beta-N-acetylglucosaminidase, lysosomal | H2O + De-Fuc Form Of Pa6 (Wo Peptide Linkage) => N-Acetyl-D-Glucosamine + De-Fuc, Reducing GlcNac Removed Form Of Pa6 (w/o Peptide Linkage) | lysosome | - | - | -
Sialidase, lysosomal | 2 H2O + De-Fuc, Reducing GlcNac Removed Form Of Pa6 (w/o Peptide Linkage) => 2 N-Acetylneuraminate + De-Fuc, Reducing GlcNac Removed, De-Sia Form Of Pa6 (W/O Peptide Linkage) | lysosome | - | Ctsa and Glb1 and Galns and Neu1 | -
Beta-galactosidase, lysosomal | 2 H2O + De-Fuc, Reducing GlcNac Removed, De-Sia Form Of Pa6 (W/O Peptide Linkage) => De-Fuc, Reducing GlcNac Removed, De-Sia, De-Gal Form Of Pa6 (W/O Peptide Linkage) + 2 D-Galactose | lysosome | - | (Ctsa and Glb1 and Galns and Neu1) or (Ctsa and Glb1) | -
Beta-N-acetylhexosaminidase, lysosomal | 2 H2O + De-Fuc, Reducing GlcNac Removed, De-Sia, De-Gal Form Of Pa6 (W/O Peptide Linkage) => (Alpha-D-Mannosyl)2-Beta-D-Mannosyl-N-Acetylglucosamine + 2 N-Acetyl-D-Glucosamine | lysosome | - | Hexa or Hexb or (Hexa and Hexb) | -
Alpha-mannosidase, lysosomal | 2 H2O + (Alpha-D-Mannosyl)2-Beta-D-Mannosyl-N-Acetylglucosamine => 2 D-Mannose + Beta-1,4-Mannose-N-Acetylglucosamine | lysosome | - | Man2b1 | -
Beta-mannosidase, lysosomal | H2O + Beta-1,4-Mannose-N-Acetylglucosamine => D-Mannose + N-Acetyl-D-Glucosamine | lysosome | - | Manba | -
Glycosylasparaginase, lysosomal | H2O + N-Acetyl-Beta-D-Glucosaminyl-1,2-Alpha-D-Mannosyl-1,3-(N-Acetyl-Beta-D-Glucosaminyl-1,2-Alpha-D-Mannosyl-1,6)-(N-Acetyl-Beta-D-Glucosaminyl-1,4)-Beta-D-Mannosyl-1,4-N-Acetyl-Beta-D-Glucosaminyl-R => Protein Asparagine + N2M2Nmasn (W/O Peptide Linkage) | lysosome | - | Aga | -
Endo-beta-N-acetylglucosaminidase, lysosomal | H2O + N2M2Nmasn (W/O Peptide Linkage) => N-Acetyl-D-Glucosamine + Reducing GlcNac Removed Form Of N2M2Nmasn (W/O Peptide) | lysosome | - | - | -
Beta-N-acetylhexosaminidase, lysosomal | 3 H2O + Reducing GlcNac Removed Form Of N2M2Nmasn (W/O Peptide) => (Alpha-D-Mannosyl)2-Beta-D-Mannosyl-N-Acetylglucosamine + 3 N-Acetyl-D-Glucosamine | lysosome | - | Hexa or Hexb or (Hexa and Hexb) | -